Pathway: Starch and sucrose metabolism - Streptomyces sp. CMC78
KEGG pathway stcm00500
Organism: Streptomyces sp. CMC78 (Prokaryotes > Bacteria > Actinomycetota > Streptomyces)
The steps and any description are KEGG's general ones. This genome's genes are matched to them by orthology.
Only part of this genome's gene assignments is listed here.
Class: Metabolism > Carbohydrate metabolism

Trehalose biosynthesis, D-glucose-1P => trehalose (module M00565, partly present):
1) D-Glucose 1-phosphate => ADP-glucose. Reaction R00948.
2) ADP-glucose => Amylose. ADP-glucose + Amylose <=> ADP + Amylose (R02421, EC 2.4.1.21). Catalysed by starch synthase: glgA_1 (SCMC78_10990), glgA_2 (SCMC78_11000).
3) Amylose <=> Starch (R02110, EC 2.4.1.18). Catalysed by 1,4-alpha-glucan branching enzyme: glgB (SCMC78_19040).
4) Starch => Maltodextrin. Starch + n H2O <=> (n+1) Maltodextrin (R11261, EC 3.2.1.68). Catalysed by isoamylase: glgX_1 (SCMC78_11920), glgX_2 (SCMC78_18860).
5) Maltodextrin <=> 1-alpha-D-[(1->4)-alpha-D-Glucosyl](n-1)-alpha-D-glucopyranoside (R01824, EC 5.4.99.15). Catalysed by (1->4)-alpha-D-glucan 1-alpha-D-glucosylmutase: treY (SCMC78_11930).
6) 1-alpha-D-[(1->4)-alpha-D-Glucosyl](n-1)-alpha-D-glucopyranoside => alpha,alpha-Trehalose. 1-alpha-D-[(1->4)-alpha-D-Glucosyl](n-1)-alpha-D-glucopyranoside + H2O <=> alpha,alpha-Trehalose + Maltodextrin (R11256, EC 3.2.1.141). Catalysed by maltooligosyltrehalose trehalohydrolase: treZ (SCMC78_12040).

Glycogen degradation, glycogen => glucose-6P (module M00855, partly present):
1) Starch => D-Glucose 1-phosphate. Starch + Orthophosphate <=> Amylose + D-Glucose 1-phosphate (R02111, EC 2.4.1.1). Catalysed by glycogen phosphorylase: SCMC78_18990; 4-alpha-glucanotransferase: malQ (SCMC78_10810).
2) D-Glucose 1-phosphate <=> D-Glucose 6-phosphate (R08639, EC 5.4.2.2). Catalysed by phosphoglucomutase: pgm (SCMC78_71600).

Further reactions:
* D-Glucose 1-phosphate => UDP-glucose. UTP + D-Glucose 1-phosphate <=> Diphosphate + UDP-glucose (R00289, EC 2.7.7.9). Catalysed by UTP--glucose-1-phosphate uridylyltransferase: galU (SCMC78_43660).
* D-Glucose => D-Glucose 6-phosphate. ATP + D-Glucose <=> ADP + D-Glucose 6-phosphate (R00299, EC 2.7.1.2). Catalysed by glucokinase: SCMC78_10140, SCMC78_40740.
* D-Glucose 6-phosphate <=> D-Fructose 6-phosphate (R00771, EC 5.3.1.9). Catalysed by glucose-6-phosphate isomerase: pgi (SCMC78_58450).
* D-Glucose 1-phosphate + ADP-glucose => alpha-Maltose 1-phosphate. ADP-glucose + D-Glucose 1-phosphate <=> ADP + alpha-Maltose 1-phosphate (R11530, EC 2.4.1.342). Catalysed by alpha-maltose-1-phosphate synthase: glgA_3 (SCMC78_11020).
* Cellobiose => D-Glucose. Cellobiose + H2O <=> 2 D-Glucose (R00306, EC 3.2.1.21). Catalysed by beta-glucosidase: SCMC78_12020.
* Cellulose => Cellodextrin. Cellulose + H2O <=> Cellulose + Cellodextrin (R11307, EC 3.2.1.4). Catalysed by endoglucanase: SCMC78_19300, SCMC78_48510.
* Cellodextrin => Cellobiose + D-Glucose. Cellodextrin + (n-2) H2O <=> (n-2) D-Glucose + Cellobiose (R02887, EC 3.2.1.21). Catalysed by beta-glucosidase: SCMC78_12020.
* Cellodextrin <=> Cellobiose (R11308, EC 3.2.1.4). Catalysed by endoglucanase: SCMC78_19300, SCMC78_48510.
* Starch <=> Dextrin + Maltose (R02112, EC 3.2.1.1). Catalysed by maltose alpha-D-glucosyltransferase / alpha-amylase: treS (SCMC78_19020).
* Maltose <=> alpha,alpha-Trehalose (R01557, EC 5.4.99.16). Catalysed by maltose alpha-D-glucosyltransferase / alpha-amylase: treS.
* Maltose => D-Glucose + Amylose. Amylose + n D-Glucose <=> n Maltose (R05196, EC 2.4.1.25). Catalysed by 4-alpha-glucanotransferase: malQ.
* Maltodextrin => Maltose. Maltodextrin + H2O <=> Maltose (R11262, EC 3.2.1.1). Catalysed by maltose alpha-D-glucosyltransferase / alpha-amylase: treS.
* D-Fructose => D-Fructose 6-phosphate. ATP + D-Fructose <=> ADP + D-Fructose 6-phosphate (R00760, EC 2.7.1.4). Catalysed by fructokinase: SCMC78_02340.
* beta-D-Glucoside => D-Glucose. beta-D-Glucoside + H2O <=> D-Glucose + ROH (R03527, EC 3.2.1.21). Catalysed by beta-glucosidase: SCMC78_12020.
